Biosynthesis of secondary metabolites - Vibrio sp. MA40-2
KEGG pathway via01110
Organism: Vibrio sp. MA40-2
The steps and any description are KEGG's general ones. This genome's genes are matched to them by orthology.
Only part of this genome's gene assignments is listed here.
Class: Pathway map

[Heme biosynthesis, plants and bacteria, glutamate => heme (module M00121, partly present)]
1) L-Glutamate <=> L-Glutamyl-tRNA(Glu). tRNA(Glu) + L-Glutamate + ATP <=> L-Glutamyl-tRNA(Glu) + Diphosphate + AMP (R05578, EC 6.1.1.17). Catalysed by glutamyl-tRNA synthetase: gltX (ACLKML_15650).
2) L-Glutamyl-tRNA(Glu) <=> (S)-4-Amino-5-oxopentanoate. L-Glutamyl-tRNA(Glu) + NADPH + H+ <=> (S)-4-Amino-5-oxopentanoate + tRNA(Glu) + NADP+ (R04109, EC 1.2.1.70). Catalysed by glutamyl-tRNA reductase: hemA (ACLKML_15570).
3) (S)-4-Amino-5-oxopentanoate <=> 5-Aminolevulinate. Reaction R02272.
4) 5-Aminolevulinate <=> Porphobilinogen. Reaction R00036.
5) Porphobilinogen <=> Hydroxymethylbilane. 4 Porphobilinogen + H2O <=> Hydroxymethylbilane + 4 Ammonia (R00084, EC 2.5.1.61). Catalysed by hydroxymethylbilane synthase: hemC (ACLKML_12390).
6) Hydroxymethylbilane <=> Uroporphyrinogen III. Reaction R03165.
7) Uroporphyrinogen III <=> Coproporphyrinogen III. Uroporphyrinogen III <=> Coproporphyrinogen III + 4 CO2 (R03197, EC 4.1.1.37). Catalysed by uroporphyrinogen decarboxylase: hemE (ACLKML_12730).
8) Coproporphyrinogen III <=> Protoporphyrinogen IX. Coproporphyrinogen III + 2 S-Adenosyl-L-methionine <=> Protoporphyrinogen IX + 2 CO2 + 2 L-Methionine + 2 5'-Deoxyadenosine (R06895, EC 1.3.98.3). Catalysed by oxygen-independent coproporphyrinogen III oxidase: hemN (ACLKML_11550).
9) Protoporphyrinogen IX => Protoporphyrin. Reaction R03222 or R09489 or R12605.
10) Protoporphyrin <=> Heme. Reaction R00310.

[Threonine biosynthesis, aspartate => homoserine => threonine (module M00018, partly present)]
1) L-Aspartate <=> 4-Phospho-L-aspartate. ATP + L-Aspartate <=> ADP + 4-Phospho-L-aspartate (R00480, EC 2.7.2.4). Catalysed by bifunctional aspartokinase / homoserine dehydrogenase 1: thrA (ACLKML_09685).
2) 4-Phospho-L-aspartate <=> L-Aspartate 4-semialdehyde. Reaction R02291.
3) L-Aspartate 4-semialdehyde <=> L-Homoserine. L-Homoserine + NAD+ <=> L-Aspartate 4-semialdehyde + NADH + H+ (R01773, EC 1.1.1.3). Catalysed by bifunctional aspartokinase / homoserine dehydrogenase 1: thrA. Alternatively: L-Homoserine + NADP+ <=> L-Aspartate 4-semialdehyde + NADPH + H+ (R01775, EC 1.1.1.3). Catalysed by bifunctional aspartokinase / homoserine dehydrogenase 1: thrA.
4) L-Homoserine <=> O-Phospho-L-homoserine. ATP + L-Homoserine <=> ADP + O-Phospho-L-homoserine (R01771, EC 2.7.1.39). Catalysed by homoserine kinase: thrB (ACLKML_09680).
5) O-Phospho-L-homoserine <=> L-Threonine. Reaction R01466.

[Further reactions]
  3-Oxo-OPC8-CoA <=> OPC6-CoA. OPC6-CoA + Acetyl-CoA <=> CoA + 3-Oxo-OPC8-CoA (R07891, EC 2.3.1.16). Catalysed by acetyl-CoA acyltransferase: fadI (ACLKML_07875), fadA (ACLKML_11860).
  3-Oxo-OPC6-CoA <=> OPC4-CoA. OPC4-CoA + Acetyl-CoA <=> CoA + 3-Oxo-OPC6-CoA (R07895, EC 2.3.1.16). Catalysed by acetyl-CoA acyltransferase: fadI, fadA.
  3-Oxo-OPC4-CoA <=> (+)-7-Isojasmonic acid CoA. (+)-7-Isojasmonic acid CoA + Acetyl-CoA <=> CoA + 3-Oxo-OPC4-CoA (R07899, EC 2.3.1.16). Catalysed by acetyl-CoA acyltransferase: fadI, fadA.
  Acetyl-CoA <=> Acetoacetyl-CoA. 2 Acetyl-CoA <=> CoA + Acetoacetyl-CoA (R00238, EC 2.3.1.16). Catalysed by acetyl-CoA acyltransferase: fadI, fadA.
  Pyruvate <=> (S)-2-Acetolactate. (S)-2-Acetolactate + CO2 <=> 2 Pyruvate (R00226, EC 2.2.1.6). Catalysed by acetolactate synthase I/III small subunit: ilvN (ACLKML_13755).
  2-Oxobutanoate <=> (S)-2-Aceto-2-hydroxybutanoate. Pyruvate + 2-Oxobutanoate <=> (S)-2-Aceto-2-hydroxybutanoate + CO2 (R08648, EC 2.2.1.6). Catalysed by acetolactate synthase I/III small subunit: ilvN.
  D-erythro-1-(Imidazol-4-yl)glycerol 3-phosphate <=> 3-(Imidazol-4-yl)-2-oxopropyl phosphate. D-erythro-1-(Imidazol-4-yl)glycerol 3-phosphate <=> 3-(Imidazol-4-yl)-2-oxopropyl phosphate + H2O (R03457, EC 4.2.1.19). Catalysed by imidazoleglycerol-phosphate dehydratase / histidinol-phosphatase: hisB (ACLKML_16730).
  3-(Imidazol-4-yl)-2-oxopropyl phosphate <=> L-Histidinol phosphate. L-Histidinol phosphate + 2-Oxoglutarate <=> 3-(Imidazol-4-yl)-2-oxopropyl phosphate + L-Glutamate (R03243, EC 2.6.1.9). Catalysed by histidinol-phosphate aminotransferase: hisC (ACLKML_16725).
  L-Histidinol phosphate <=> L-Histidinol. L-Histidinol phosphate + H2O <=> L-Histidinol + Orthophosphate (R03013, EC 3.1.3.15). Catalysed by imidazoleglycerol-phosphate dehydratase / histidinol-phosphatase: hisB.
  Glycine <=> Ammonia. Glycine + Tetrahydrofolate + NAD+ <=> 5,10-Methylenetetrahydrofolate + Ammonia + CO2 + NADH + H+ (R01221, EC 1.4.1.27). Catalysed by glycine cleavage system T protein (aminomethyltransferase): gcvT (ACLKML_01850).
  GTP <=> 2,5-Diamino-6-(5-phospho-D-ribosylamino)pyrimidin-4(3H)-one. GTP + 4 H2O <=> Formate + 2,5-Diamino-6-(5-phospho-D-ribosylamino)pyrimidin-4(3H)-one + 2 Orthophosphate (R00425, EC 3.5.4.25). Catalysed by 3,4-dihydroxy 2-butanone 4-phosphate synthase / GTP cyclohydrolase II: ribBA (ACLKML_08710).
  D-Ribulose 5-phosphate <=> L-3,4-Dihydroxybutan-2-one 4-phosphate. D-Ribulose 5-phosphate <=> L-3,4-Dihydroxybutan-2-one 4-phosphate + Formate (R07281, EC 4.1.99.12). Catalysed by 3,4-dihydroxy 2-butanone 4-phosphate synthase / GTP cyclohydrolase II: ribBA.
  2-Polyprenyl-6-hydroxyphenol <=> 2-Polyprenyl-6-methoxyphenol. 2-Polyprenyl-6-hydroxyphenol + S-Adenosyl-L-methionine <=> 2-Polyprenyl-6-methoxyphenol + S-Adenosyl-L-homocysteine (R08769, EC 2.1.1.222). Catalysed by 2-polyprenyl-6-hydroxyphenyl methylase / 3-demethylubiquinone-9 3-methyltransferase: ubiG (ACLKML_19160).
  3-Demethylubiquinol <=> Ubiquinol. S-Adenosyl-L-methionine + 3-Demethylubiquinol <=> S-Adenosyl-L-homocysteine + Ubiquinol (R12657, EC 2.1.1.64). Catalysed by 2-polyprenyl-6-hydroxyphenyl methylase / 3-demethylubiquinone-9 3-methyltransferase: ubiG.
  2-C-Methyl-D-erythritol 2,4-cyclodiphosphate <=> 1-Hydroxy-2-methyl-2-butenyl 4-diphosphate. 2-C-Methyl-D-erythritol 2,4-cyclodiphosphate + 2 Reduced ferredoxin <=> 1-Hydroxy-2-methyl-2-butenyl 4-diphosphate + H2O + 2 Oxidized ferredoxin (R08689, EC 1.17.7.1). Catalysed by (E)-4-hydroxy-3-methylbut-2-enyl-diphosphate synthase: ispG (ACLKML_09150).
  2-C-Methyl-D-erythritol 2,4-cyclodiphosphate <=> 1-Hydroxy-2-methyl-2-butenyl 4-diphosphate. 1-Hydroxy-2-methyl-2-butenyl 4-diphosphate + H2O + Oxidized flavodoxin <=> 2-C-Methyl-D-erythritol 2,4-cyclodiphosphate + Reduced flavodoxin (R10859, EC 1.17.7.3). Catalysed by (E)-4-hydroxy-3-methylbut-2-enyl-diphosphate synthase: ispG.
  L-Methionine <=> S-Adenosyl-L-methionine. Orthophosphate + Diphosphate + S-Adenosyl-L-methionine <=> ATP + L-Methionine + H2O (R00177, EC 2.5.1.6). Catalysed by S-adenosylmethionine synthetase: metK (ACLKML_09980).
  2-Polyprenylphenol <=> 2-Polyprenyl-6-hydroxyphenol. 2-Polyprenylphenol + Prephenate + Acceptor <=> 2-Polyprenyl-6-hydroxyphenol + Phenylpyruvate + CO2 + Reduced acceptor (R13439, EC 1.97.1.15). Catalysed by 2-(all-trans-polyprenyl)phenol 6-hydroxylase (prephenate) UbiU: ubiU (ACLKML_14755).
  5-Methoxy-2-methyl-3-(all-trans-polyprenyl)benzene-1,4-diol <=> 3-Demethylubiquinol. 5-Methoxy-2-methyl-3-(all-trans-polyprenyl)benzene-1,4-diol + Prephenate + Acceptor <=> 3-Demethylubiquinol + Phenylpyruvate + CO2 + Reduced acceptor (R13441, EC 1.97.1.15). Catalysed by 2-(all-trans-polyprenyl)phenol 6-hydroxylase (prephenate) UbiU: ubiU.
  (2S,4S)-4-Hydroxy-2,3,4,5-tetrahydrodipicolinate <=> 2,3,4,5-Tetrahydrodipicolinate. 2,3,4,5-Tetrahydrodipicolinate + NAD+ + H2O <=> (2S,4S)-4-Hydroxy-2,3,4,5-tetrahydrodipicolinate + NADH + H+ (R04198, EC 1.17.1.8). Catalysed by 4-hydroxy-tetrahydrodipicolinate reductase: dapB (ACLKML_14190).
  (2S,4S)-4-Hydroxy-2,3,4,5-tetrahydrodipicolinate <=> 2,3,4,5-Tetrahydrodipicolinate. 2,3,4,5-Tetrahydrodipicolinate + NADP+ + H2O <=> (2S,4S)-4-Hydroxy-2,3,4,5-tetrahydrodipicolinate + NADPH + H+ (R04199, EC 1.17.1.8). Catalysed by 4-hydroxy-tetrahydrodipicolinate reductase: dapB.
  LL-2,6-Diaminoheptanedioate <=> meso-2,6-Diaminoheptanedioate (R02735, EC 5.1.1.7). Catalysed by diaminopimelate epimerase: dapF (ACLKML_12365).
  2-Dehydro-3-deoxy-D-arabino-heptonate 7-phosphate <=> 3-Dehydroquinate. 2-Dehydro-3-deoxy-D-arabino-heptonate 7-phosphate <=> 3-Dehydroquinate + Orthophosphate (R03083, EC 4.2.3.4). Catalysed by 3-dehydroquinate synthase: aroB (ACLKML_10920).
  Citrate <=> cis-Aconitate. Citrate <=> cis-Aconitate + H2O (R01325, EC 4.2.1.3). Catalysed by aconitate hydratase 2 / 2-methylisocitrate dehydratase: acnB (ACLKML_14495).
  cis-Aconitate <=> Isocitrate. Isocitrate <=> cis-Aconitate + H2O (R01900, EC 4.2.1.3). Catalysed by aconitate hydratase 2 / 2-methylisocitrate dehydratase: acnB.
  L-Serine <=> O-Acetyl-L-serine. L-Serine + Acetyl-CoA <=> O-Acetyl-L-serine + CoA (R00586, EC 2.3.1.30). Catalysed by serine O-acetyltransferase: cysE (ACLKML_11050).
  Chorismate <=> Prephenate (R01715, EC 5.4.99.5). Catalysed by chorismate mutase / prephenate dehydrogenase: tyrA (ACLKML_14640).
  Phenylpyruvate <=> L-Phenylalanine. L-Phenylalanine + 2-Oxoglutarate <=> Phenylpyruvate + L-Glutamate (R00694, EC 2.6.1.9). Catalysed by histidinol-phosphate aminotransferase: hisC.
  Acetyl-CoA <=> Malonyl-CoA. ATP + Acetyl-CoA + HCO3- <=> ADP + Orthophosphate + Malonyl-CoA (R00742, EC 6.4.1.2). Catalysed by acetyl-CoA carboxylase, biotin carboxylase subunit: accC (ACLKML_12895); acetyl-CoA carboxylase carboxyl transferase subunit beta: accD (ACLKML_07795).
  Acetate <=> Acetyl-CoA. ATP + Acetate + CoA <=> AMP + Diphosphate + Acetyl-CoA (R00235, EC 6.2.1.1). Catalysed by acetyl-CoA synthetase: acs (ACLKML_12910).
  Propanoyl-CoA + Acetyl-CoA <=> 2-Methylacetoacetyl-CoA. Propanoyl-CoA + Acetyl-CoA <=> CoA + 2-Methylacetoacetyl-CoA (R00927, EC 2.3.1.16). Catalysed by acetyl-CoA acyltransferase: fadI, fadA.
  Pyruvate <=> Phosphoenolpyruvate. ATP + Pyruvate <=> ADP + Phosphoenolpyruvate (R00200, EC 2.7.1.40). Catalysed by pyruvate kinase: pykF (ACLKML_13760).
  Pyruvate <=> Acetyl-CoA. Pyruvate + CoA + NAD+ <=> Acetyl-CoA + CO2 + NADH + H+ (R00209, EC 1.2.1.104). Catalysed by pyruvate dehydrogenase E1 component: aceE (ACLKML_14405).
  L-Tyrosine <=> 3-(4-Hydroxyphenyl)pyruvate. L-Tyrosine + 2-Oxoglutarate <=> 3-(4-Hydroxyphenyl)pyruvate + L-Glutamate (R00734, EC 2.6.1.9). Catalysed by histidinol-phosphate aminotransferase: hisC.
  2-Oxoglutarate <=> Succinyl-CoA. 2-Oxoglutarate + CoA + NAD+ <=> Succinyl-CoA + CO2 + NADH + H+ (R08549, EC 1.2.1.105). Catalysed by 2-oxoglutarate dehydrogenase E1 component: sucA (ACLKML_15845); 2-oxoglutarate dehydrogenase E2 component (dihydrolipoamide succinyltransferase): odhB (ACLKML_15850).
  N-Acetyl-L-glutamate <=> N-Acetyl-L-glutamate 5-phosphate. ATP + N-Acetyl-L-glutamate <=> ADP + N-Acetyl-L-glutamate 5-phosphate (R02649, EC 2.7.2.8). Catalysed by acetylglutamate kinase: argB (ACLKML_13105).
  Uroporphyrinogen I <=> Coproporphyrinogen I. Uroporphyrinogen I <=> Coproporphyrinogen I + 4 CO2 (R04972, EC 4.1.1.37). Catalysed by uroporphyrinogen decarboxylase: hemE.
  L-Serine <=> Pyruvate. L-Serine <=> Pyruvate + Ammonia (R00220, EC 4.3.1.19). Catalysed by threonine dehydratase: ilvA (ACLKML_12035).
  N-Acetyl-L-glutamate 5-semialdehyde <=> N-Acetyl-L-glutamate 5-phosphate. N-Acetyl-L-glutamate 5-semialdehyde + Orthophosphate + NADP+ <=> N-Acetyl-L-glutamate 5-phosphate + NADPH + H+ (R03443, EC 1.2.1.38). Catalysed by N-acetyl-gamma-glutamyl-phosphate reductase: argC (ACLKML_13100).
  D-Fructose 6-phosphate <=> D-Fructose 1,6-bisphosphate. ATP + D-Fructose 6-phosphate <=> ADP + D-Fructose 1,6-bisphosphate (R00756, EC 2.7.1.11). Catalysed by 6-phosphofructokinase 1: pfkA (ACLKML_12985).
  D-Glyceraldehyde 3-phosphate <=> Glycerone phosphate (R01015, EC 5.3.1.1). Catalysed by triosephosphate isomerase (TIM): tpiA (ACLKML_12990).
  D-Glyceraldehyde 3-phosphate <=> 3-Phospho-D-glyceroyl phosphate. D-Glyceraldehyde 3-phosphate + Orthophosphate + NAD+ <=> 3-Phospho-D-glyceroyl phosphate + NADH + H+ (R01061, EC 1.2.1.12). Catalysed by glyceraldehyde 3-phosphate dehydrogenase (phosphorylating): gap (ACLKML_07710).
  2-Oxoadipate <=> Glutaryl-CoA. 2-Oxoadipate + CoA + NAD+ <=> Glutaryl-CoA + CO2 + NADH + H+ (R01933, EC 1.2.1.-). Catalysed by 2-oxoglutarate dehydrogenase E2 component (dihydrolipoamide succinyltransferase): odhB.
  Prephenate <=> 3-(4-Hydroxyphenyl)pyruvate. Prephenate + NAD+ <=> 3-(4-Hydroxyphenyl)pyruvate + CO2 + NADH + H+ (R01728, EC 1.3.1.12). Catalysed by chorismate mutase / prephenate dehydrogenase: tyrA.
  D-Glucose 1-phosphate <=> alpha-D-Glucose 6-phosphate (R00959, EC 5.4.2.2). Catalysed by phosphoglucomutase: pgm (ACLKML_15805).
  6-Phospho-D-gluconate <=> D-Ribulose 5-phosphate. 6-Phospho-D-gluconate + NADP+ <=> D-Ribulose 5-phosphate + CO2 + NADPH + H+ (R01528, EC 1.1.1.44). Catalysed by 6-phosphogluconate dehydrogenase: gnd (ACLKML_01560).
  6-Phospho-D-gluconate <=> D-Ribulose 5-phosphate. 6-Phospho-D-gluconate + NAD+ <=> D-Ribulose 5-phosphate + CO2 + NADH + H+ (R10221, EC 1.1.1.343). Catalysed by 6-phosphogluconate dehydrogenase: gnd.
  D-Glucose 1-phosphate <=> D-Glucose 6-phosphate (R08639, EC 5.4.2.2). Catalysed by phosphoglucomutase: pgm.
  1D-myo-Inositol 3-phosphate <=> myo-Inositol. 1D-myo-Inositol 3-phosphate + H2O <=> myo-Inositol + Orthophosphate (R01187, EC 3.1.3.25). Catalysed by myo-inositol-1(or 4)-monophosphatase: suhB (ACLKML_09225).
  Starch <=> D-Glucose 1-phosphate. Starch + Orthophosphate <=> Amylose + D-Glucose 1-phosphate (R02111, EC 2.4.1.1). Catalysed by 4-alpha-glucanotransferase: malQ (ACLKML_06010).
  Succinate <=> Succinyl-CoA. ATP + Succinate + CoA <=> ADP + Orthophosphate + Succinyl-CoA (R00405, EC 6.2.1.5). Catalysed by succinyl-CoA synthetase alpha subunit: sucD (ACLKML_15860); succinyl-CoA synthetase beta subunit: sucC (ACLKML_15855).
  Succinate <=> Fumarate. Quinone + Succinate <=> Hydroquinone + Fumarate (R02164, EC 1.3.5.1). Catalysed by succinate dehydrogenase flavoprotein subunit: frdA (ACLKML_10840); succinate dehydrogenase subunit D: frdD (ACLKML_10855).
  L-Threonine <=> 2-Oxobutanoate. L-Threonine <=> 2-Oxobutanoate + Ammonia (R00996, EC 4.3.1.19). Catalysed by threonine dehydratase: ilvA.
  IMP <=> 1-(5'-Phosphoribosyl)-5-formamido-4-imidazolecarboxamide. IMP + H2O <=> 1-(5'-Phosphoribosyl)-5-formamido-4-imidazolecarboxamide (R01127, EC 3.5.4.10). Catalysed by phosphoribosylaminoimidazolecarboxamide formyltransferase / IMP cyclohydrolase: purH (ACLKML_12765).
  Xanthosine 5'-phosphate <=> Xanthine. Xanthosine 5'-phosphate + Diphosphate <=> Xanthine + 5-Phospho-alpha-D-ribose 1-diphosphate (R02142, EC 2.4.2.8). Catalysed by hypoxanthine phosphoribosyltransferase: hpt (ACLKML_14425).
  L-Asparagine <=> L-Aspartate. L-Asparagine + H2O <=> L-Aspartate + Ammonia (R00485, EC 3.5.1.1). Catalysed by L-asparaginase: ansA (ACLKML_07690).
  Sulfate <=> Adenylyl sulfate. ATP + Sulfate <=> Diphosphate + Adenylyl sulfate (R00529, EC 2.7.7.4). Catalysed by sulfate adenylyltransferase subunit 2: cysD (ACLKML_02440).
  L-Asparagine <=> L-Aspartate. ATP + L-Aspartate + L-Glutamine + H2O <=> AMP + Diphosphate + L-Asparagine + L-Glutamate (R00578, EC 6.3.5.4). Catalysed by asparagine synthase (glutamine-hydrolysing): asnB (ACLKML_15740).
  Ethanol <=> Acetaldehyde. Ethanol + NAD+ <=> Acetaldehyde + NADH + H+ (R00754, EC 1.1.1.1). Catalysed by acetaldehyde dehydrogenase / alcohol dehydrogenase: adhE (ACLKML_07610).
  5-Phosphoribosylamine <=> 5-Phospho-alpha-D-ribose 1-diphosphate. 5-Phosphoribosylamine + Diphosphate + L-Glutamate <=> L-Glutamine + 5-Phospho-alpha-D-ribose 1-diphosphate + H2O (R01072, EC 2.4.2.14). Catalysed by amidophosphoribosyltransferase: purF (ACLKML_07775).
  5'-Phosphoribosyl-N-formylglycinamide <=> 2-(Formamido)-N1-(5'-phosphoribosyl)acetamidine. ATP + 5'-Phosphoribosyl-N-formylglycinamide + L-Glutamine + H2O <=> ADP + Orthophosphate + 2-(Formamido)-N1-(5'-phosphoribosyl)acetamidine + L-Glutamate (R04463, EC 6.3.5.3). Catalysed by phosphoribosylformylglycinamidine synthase: purL (ACLKML_08770).
  2-(Formamido)-N1-(5'-phosphoribosyl)acetamidine <=> Aminoimidazole ribotide. ATP + 2-(Formamido)-N1-(5'-phosphoribosyl)acetamidine <=> ADP + Orthophosphate + Aminoimidazole ribotide (R04208, EC 6.3.3.1). Catalysed by phosphoribosylformylglycinamidine cyclo-ligase: purM (ACLKML_08400).
  1-(5'-Phosphoribosyl)-5-amino-4-imidazolecarboxamide <=> 1-(5'-Phosphoribosyl)-5-formamido-4-imidazolecarboxamide. 10-Formyltetrahydrofolate + 1-(5'-Phosphoribosyl)-5-amino-4-imidazolecarboxamide <=> Tetrahydrofolate + 1-(5'-Phosphoribosyl)-5-formamido-4-imidazolecarboxamide (R04560, EC 2.1.2.3). Catalysed by phosphoribosylaminoimidazolecarboxamide formyltransferase / IMP cyclohydrolase: purH.
  2-Octaprenyl-3-methyl-5-hydroxy-6-methoxy-1,4-benzoquinone <=> Ubiquinone-8. 2-Octaprenyl-3-methyl-5-hydroxy-6-methoxy-1,4-benzoquinone + S-Adenosyl-L-methionine <=> Ubiquinone-8 + S-Adenosyl-L-homocysteine (R05614, EC 2.1.1.64). Catalysed by 2-polyprenyl-6-hydroxyphenyl methylase / 3-demethylubiquinone-9 3-methyltransferase: ubiG.
